# De Novo Triacylglycerol Biosynthesis TG(a-21:0/i-20:0/i-21:0) (SMP0103346, PW104386)

Organism: Mus musculus
Category: Metabolic

## Reactions
1. NADH + Dihydroxyacetone phosphate + Hydrogen Ion => NAD + Glycerol 3-phosphate; catalyst: Glycerol-3-phosphate dehydrogenase [NAD(+)], cytoplasmic (Gpd1)
2. Anteisoheneicosanoyl-CoA + Glycerol 3-phosphate => Coenzyme A + LPA(a-21:0/0:0); catalyst: Glycerol-3-phosphate acyltransferase 1, mitochondrial (Gpam)
3. Transport: LPA(a-21:0/0:0) [Mitochondrial Outer Membrane] => LPA(a-21:0/0:0) [Endoplasmic Reticulum Membrane]
4. LPA(a-21:0/0:0) + Isoeicosanoyl-CoA => Coenzyme A + PA(a-21:0/i-20:0); catalyst: 1-acyl-sn-glycerol-3-phosphate acyltransferase beta (Agpat2)
5. Water + PA(a-21:0/i-20:0) => DG(a-21:0/i-20:0/0:0) + Phosphate; catalyst: Phosphatidate phosphatase LPIN1 (Lpin1)
6. DG(a-21:0/i-20:0/0:0) + Isoheneicosanoyl-CoA => Coenzyme A + TG(a-21:0/i-20:0/i-21:0); catalyst: Diacylglycerol O-acyltransferase 1 (Dgat1)

## Linked pathways
Glycolysis via Dihydroxyacetone phosphate

## Proteins
Diacylglycerol O-acyltransferase 1 (Dgat1, Q9Z2A7); Glycerol-3-phosphate acyltransferase 1, mitochondrial (Gpam, Q61586); Phosphatidate phosphatase LPIN1 (Lpin1, Q91ZP3); 1-acyl-sn-glycerol-3-phosphate acyltransferase beta (Agpat2, Q8K3K7); Glycerol-3-phosphate dehydrogenase [NAD(+)], cytoplasmic (Gpd1, P13707)

## Metabolites
Anteisoheneicosanoyl-CoA; Coenzyme A; DG(a-21:0/i-20:0/0:0); Dihydroxyacetone phosphate; Glycerol 3-phosphate; Hydrogen Ion; Isoeicosanoyl-CoA; Isoheneicosanoyl-CoA; LPA(a-21:0/0:0); NAD; NADH; PA(a-21:0/i-20:0); Phosphate; TG(a-21:0/i-20:0/i-21:0); Water

## Summary
A triglyceride (TG, triacylglycerol, TAG, or triacylglyceride) is an ester derived from glycerol and three fatty acids. Triglycerides are the main constituents of body fat in humans and other animals, as well as vegetable fat. They are also present in the blood to enable the bidirectional transference of adipose fat and blood glucose from the liver, and are a major component of human skin oils (Wikipedia). De novo biosynthesis of triglycerides is also known as the phosphatidic acid pathway, and it is mainly associated with the liver and adipose tissue. All membrane-localized enzymes are coloured dark green in the image. First, dihydroxyacetone phosphate (or glycerone phosphate) from glycolysis is used by the cytosolic enzyme glycerol-3-phosphate dehydrogenase [NAD(+)] to synthesize sn-glycerol 3-phosphate. Second, the mitochondrial outer membrane enzyme glycerol-3-phosphate acyltransferase esterifies an acyl-group to the sn-1 position of sn-glycerol 3-phosphate to form 1-acyl-sn-glycerol 3-phosphate (lysophosphatidic acid or LPA). The next three steps are localized to the endoplasmic reticulum membrane. The enzyme 1-acyl-sn-glycerol-3-phosphate acyltransferase converts LPA into phosphatidic acid (1,2-diacyl-sn-glycerol 3-phosphate) by esterifying an acyl-group to the sn-2 position of the glycerol backbone. Next, magnesium-dependent phosphatidate phosphatase catalyzes the conversion of phosphatidic acid into diacylglycerol. Last, the enzyme diacylglycerol O-acyltransferase synthesizes triacylglycerol from diacylglycerol and a fatty acyl-CoA.